VcorneaeATCC50505 (maureencarey/paradigm): Exchange and demand reactions
Organism: an organism or community that the file does not name
142 reactions.

Boundary reactions, cytosol, both ways: lipid.
Boundary reactions, extracellular space, both ways: L-Aspartate; Coprogen; Copper; L-Cysteine; Phosphoethanolamine KDO(2)-lipid (A); Iron (Fe3+); Fe(III)dicitrate; Ferrichrome; Fe-enterobactin; Isethionic acid; Potassium; Sodium; (O16 antigen)x4 core oligosaccharide lipid A; Protoheme C34H30FeN4O4; Putrescine; Tetradecanoate (n-C14:0); Zinc; H+; Aerobactin; Citrate; Cold adapted KDO(2)-lipid (A); Core oligosaccharide lipid A diphosphate; Fe(III)hydroxamate; Enterochelin; Reduced glutathione; Magnesium; Manganese; Molybdate; Phosphate; Sulfate; Sulfoacetate; Trehalose; KDO(2)-lipid IV(A); H2O; Ergosterol; Hexadecanoate (n-C16:0); L-Glutamate; Maltose; L-Proline; D-Ribose; Sulfite; Zymosterol; D-Glucose; Iron; Spermidine; D-Xylose; Thiosulfate; Maltoheptaose; Calcium; L-Arginine; D-Methionine; Fe2+; Taurocholic acid; Cys Gly; L-Glutamine; Glycine betaine; Nickel; Two linked disacharide pentapeptide and tripeptide murein units (uncrosslinked, middle of chain); Phosphatidylethanolamine (18:0/18:2(9Z,12Z)); Phosphatidylethanolamine (18:1(11Z)/18:2(9Z,12Z)); Phosphatidylethanolamine (18:1(11Z)/18:3(5Z,9Z,12Z)); Phosphatidylethanolamine (18:1(9Z)/18:1(9Z)); Phosphatidylethanolamine (18:1(9Z)/18:4(5Z,9Z,12Z,15Z)); Phosphatidylglycerophosphate (1-(11Z)-octadecenoyl,2-hexadecanoyl, 18:1(11Z)/16:0); R Acetoin; L-Methionine; Methanesulfonate; Butanesulfonate; (enterobacterial common antigen)x4 core oligosaccharide lipid A; Ethanesulfonate; Generic ferrioxamine-Fe-III; Core oligosaccharide lipid A; KDO(2)-lipid (A); Tungstate; Fecosterol; Salmochelin-S2-Fe-III; Salmochelin-S4-Fe-III; 1' Phosphoethanolamin lipidIVa; Chromate; Two disacharide linked murein units, pentapeptide corsslinked tripeptide (A2pm->A2pm) (middle of chain); 1-Phosphatidyl-D-myo-inositol (1-(9Z)-octadecenoyl,2-hexadecanoyl, 18:1(9Z)/16:0); Phosphatidylethanolamine (18:0/18:1(9Z)); Phosphatidylethanolamine (18:1(9Z)/18:2(9Z,12Z)); Phosphatidylglycerol (1-(11Z)-octadecenoyl,2-hexadecanoyl, 18:1(11Z)/16:0); Phosphatidylglycerol (1-(9Z)-octadecenoyl,2-hexadecanoyl, 18:1(9Z)/16:0); Phosphatidylglycerophosphate (1-(9Z)-octadecenoyl,2-hexadecanoyl, 18:1(9Z)/16:0); Cob II alamin C62H88CoN13O14P; 4-Amino-4-deoxy-L-arabinose modified core oligosaccharide lipid A; Ferric 2,3-dihydroxybenzoylserine; Episterol; Co2+; Phosphatidylethanolamine (18:0/18:3(5Z,9Z,12Z)); Phosphatidylethanolamine (18:0/18:4(5Z,9Z,12Z,15Z)); Phosphatidylethanolamine (18:1(11Z)/18:1(9Z)); Phosphatidylethanolamine (18:1(11Z)/18:4(5Z,9Z,12Z,15Z)); Phosphatidylethanolamine (18:2(9Z,12Z)/18:3(5Z,9Z,12Z)); Lanosterol; Chitobiose; 1-Phosphatidyl-D-myo-inositol (1-(11Z)-octadecenoyl,2-hexadecanoyl, 18:1(11Z)/16:0); Phosphatidylethanolamine (18:1(9Z)/18:3(5Z,9Z,12Z)); 1,2-ditetradec-7-enoyl-sn-glycerol 3-phosphate; Phosphatidylethanolamine (dihexadecanoyl, n-C16:0); Phosphatidylethanolamine (dihexadec-9enoyl, n-C16:1); Phosphatidylglycerol (didodecanoyl, n-C12:0); Phosphatidylglycerol (ditetradecanoyl, n-C14:0); Phosphatidylglycerol (dioctadec-11-enoyl, n-C18:1); Phosphatidylglycerophosphate (dihexadec-9-enoyl, n-C16:1); Phosphatidylglycerophosphate (dioctadecanoyl, n-C18:0); 1,2-didodecanoyl-sn-glycerol 3-phosphate; 1,2-dioctadecanoyl-sn-glycerol 3-phosphate; 1,2-dioctadec-11-enoyl-sn-glycerol 3-phosphate; Phosphatidylethanolamine (didodecanoyl, n-C12:0); Phosphatidylethanolamine (dioctadecanoyl, n-C18:0); Phosphatidylethanolamine (dioctadec-11-enoyl, n-C18:1); Phosphatidylglycerol (ditetradec-7-enoyl, n-C14:1); Phosphatidylglycerol (dioctadecanoyl, n-C18:0); Phosphatidylglycerophosphate (ditetradecanoyl, n-C14:0); Heptosyl-glucosyl-heptosyl-heptosyl-kdo2-lipidA; Heptosyl-glucosyl-heptosyl-heptosyl-kdo2-lipidA (glucosediamine); 1,2-ditetradecanoyl-sn-glycerol 3-phosphate; 1,2-dihexadecanoyl-sn-glycerol 3-phosphate; Periplasmic lipid A binding protein; 1' Phosphoethanolamin lipidIVa; Phosphatidylethanolamine (ditetradecanoyl, n-C14:0); Phosphatidylglycerol (dihexadecanoyl, n-C16:0); Phosphatidylglycerophosphate (didodecanoyl, n-C12:0); Phosphatidylglycerophosphate (ditetradec-7-enoyl, n-C14:1); 1,2-dihexadec-9-enoyl-sn-glycerol 3-phosphate; Phosphatidylethanolamine (ditetradec-7-enoyl, n-C14:1); Phosphatidylglycerol (dihexadec-9-enoyl, n-C16:1); Phosphatidylglycerophosphate (dihexadecanoyl, n-C16:0); Phosphatidylglycerophosphate (dioctadec-11-enoyl, n-C18:1); Two linked disacharide tripeptide murein units (uncrosslinked, middle of chain); Two disacharide linked murein units, tripeptide crosslinked tripeptide (A2pm->A2pm) (middle of chain); L-Leucine; Adenosine 3',5'-bisphosphate; L-Histidine; L-Lysine; L-Valine; L-Threonine.
Boundary reactions, extracellular, both ways: protein.